Nitrotoluene degradation in Erwinia amylovora (strain ATCC 49946 / CCPPB 0273 / Ea273 / 27-3)
Subsystem of Path2Models BMID000000140646, a genome-scale metabolic model of Erwinia amylovora (strain ATCC 49946 / CCPPB 0273 / Ea273 / 27-3). It holds 3 reactions and 3 genes.
The model assigns no subsystems; reactions are grouped by the KEGG pathway of their KEGG reaction, so a group may be only a fragment of its pathway. Arrows are two-way because the pipeline did not curate directions.

1. R08042, EC 1.-.-.-
   H2O + 2-hydroxylamino-4,6-dinitrotoluene + 2 NAD(+) ⇌ 2 H(+) + 2 NADH(2-) + 2,4,6-trinitrotoluene  (intracellular)
   Genes: EAM_0354 or EAM_1299 or EAM_1668

2. R08017, EC 1.-.-.-
   2 H(+) + 2 NADH(2-) + 2,4,6-trinitrotoluene ⇌ 4-hydroxylamino-2,6-dinitrotoluene + H2O + 2 NAD(+)  (intracellular)
   Genes: EAM_0354 or EAM_1299 or EAM_1668

3. R08014, EC 1.-.-.-, 1.7.1.-
   2 H(+) + 2,4,6-trinitrotoluene + 2 NADPH ⇌ 4-hydroxylamino-2,6-dinitrotoluene + H2O + 2 NADP(+)  (intracellular)
   Genes: EAM_0354 or EAM_1299 or EAM_1668

Genes: EAM_0354, EAM_1299, EAM_1668